A KEGG organism pathway
Organism: Dehalococcoides mccartyi GT (Prokaryotes > Bacteria > Chloroflexota > Dehalococcoides)
Genes are placed on KEGG's reference pathway by orthology. The organism may not use every step.

Reactions:
- Malonyl-CoA + Acyl-carrier protein => Malonyl-[acyl-carrier protein]. Malonyl-CoA + Acyl-carrier protein <=> CoA + Malonyl-[acyl-carrier protein] (R01626, EC 2.3.1.39). Catalysed by [acyl-carrier-protein] S-malonyltransferase: DehalGT_1013.
- Apo-[acyl-carrier protein] => Acyl-carrier protein. CoA + Apo-[acyl-carrier protein] <=> Adenosine 3',5'-bisphosphate + Acyl-carrier protein (R01625, EC 2.7.8.7). Catalysed by holo-[acyl-carrier protein] synthase: DehalGT_0386.

Other genes on the map:
- DehalGT_1016: acyl carrier protein [K02078]

The pathway described above: Mycolic acid biosynthesis - Dehalococcoides mccartyi GT
KEGG pathway deg00074
Class: Metabolism > Lipid metabolism

Mycolic acids are alpha-alkyl, beta-hydroxy long-chain fatty acids, which are essential components of the cell walls of mycobacteria and related bacteria such as Nocardia and Rhodococcus. The structures of mycolic acids are composed of a meromycolic chain and an alpha-branch. Functional groups and carbon chain lengths vary depending on the genus, species and strain levels of bacteria. Corynebacteria also synthesize mycolic acids, called corynomycolic acids, which are shorter and less modified than mycobacterial mycolic acids. In mycobacteria, the biosynthetic pathway starts with de novo synthesis and elongation of fatty acids by FAS I and FAS II, respectively. FAS II products undergo further elongation, desaturation and modification to produce meromycolic acids, while carboxylation of very-long-chain acyl-CoA further elongated by FAS I yields carboxyacyl-CoA (alpha-branch). Mycolic beta-ketoester formed by condensation of the activated meromycolic chain and the carboxylated acyl chain, upon reduction, leads to the mature mycolate, TMM (trehalose monomycolate). Mycolyltransferase (Ag85) then catalyzes the transfer of a mycolate from TMM to the cell wall arabinogalactan and to other TMMs to form mAGP and TDM (trehalose dimycolate), respectively.
